Glycerophospholipid metabolism in Salmonella enterica subsp enterica serovar Enteritidis str 543463 40 18 (part 1 of 2)
Subsystem of AGORA2 Salmonella enterica subsp enterica serovar Enteritidis str 543463 40 18, a genome-scale metabolic model of Salmonella enterica subsp enterica serovar Enteritidis str 543463 40 18, version 2.01. It holds 189 reactions and 26 genes.

1. 14-methyl-hexa-decanoyl-ACP[acyl-carrier-protein] transferase (AIHPDCOATA), EC 2.3.1.180
   14-methyl-hexa-decanoyl-ACP + CoA ⇌ acyl carrier protein + fa12coa,Anteiso-C17:0 CoA Anteisoheptadecanoyl-CoA  (cytosol)
   Genes: SEEE4018_RS34105

2. 2-methylbutanoyl-CoA[acyl-carrier-protein] transferase (2MBCOATA), EC 2.3.1.180
   2-methylbutanoyl-CoA(4-) + acyl carrier protein ⇌ 2-methylbutanoyl-ACP,2-methylbutyryl-ACP + CoA  (cytosol)
   Genes: SEEE4018_RS34105

3. 12-methyl-tetra-decanoyl-ACP[acyl-carrier-protein] transferase (AIPDCOATA), EC 2.3.1.180
   12-methyl-tetra-decanoyl-ACP + CoA ⇌ acyl carrier protein + fa4coa,Anteiso-C15:0 CoA Anteisopentadecanoyl-CoA  (cytosol)
   Genes: SEEE4018_RS34105

4. 2-methylpropionyl-CoA[acyl-carrier-protein] transferase (IBCOATA), EC 2.3.1.180
   acyl carrier protein + isobutyryl-CoA(4-) ⇌ 2-methylpropionyl-ACP,isobutyryl-ACP + CoA  (cytosol)
   Genes: SEEE4018_RS34105

5. 14-methyl-pentadecanoyl-ACP[acyl-carrier-protein] transferase (IHDCOATA), EC 2.3.1.180
   14-methyl-pentadecanoyl-ACP + CoA ⇌ acyl carrier protein + fa6coa,Iso-C16:0 CoA Isohexadecanoyl-CoA  (cytosol)
   Genes: SEEE4018_RS34105

6. 15-methyl-hexa-decanoyl-ACP[acyl-carrier-protein] transferase (IHPDCOATA), EC 2.3.1.180
   15-methyl-hexa-decanoyl-ACP + CoA ⇌ acyl carrier protein + fa11coa, Iso-C17:0 CoA Isoheptadecanoyl-CoA  (cytosol)
   Genes: SEEE4018_RS34105

7. 13-methyl-tetra-decanoyl-ACP[acyl-carrier-protein] transferase (IPDCOATA), EC 2.3.1.180
   13-methyl-tetra-decanoyl-ACP + CoA ⇌ acyl carrier protein + fa3coa,Iso-C15:0 CoA Isopentadecanoyl-CoA  (cytosol)
   Genes: SEEE4018_RS34105

8. 12-methyl-tridecanoyl-ACP[acyl-carrier-protein] transferase (ITDCOATA), EC 2.3.1.180
   12-methyl-tridecanoyl-ACP + CoA ⇌ acyl carrier protein + fa1coa,Iso-C14:0 CoA Isotetradecanoyl-CoA  (cytosol)
   Genes: SEEE4018_RS34105

9. 3-methylbutanoyl-CoA[acyl-carrier-protein] transferase (IVCOATA), EC 2.3.1.180
   acyl carrier protein + Isovaleryl-CoA ⇌ 3-methylbutanoyl-ACP,isovaleryl-ACP + CoA  (cytosol)
   Genes: SEEE4018_RS34105

10. hexadecanoyl-ACP[acyl-carrier-protein] transferase (PMTCOATA), EC 2.3.1.180
   CoA + Palmitoyl-ACP (n-C16:0ACP) ⇌ acyl carrier protein + Palmitoyl-CoA (n-C16:0CoA)  (cytosol)
   Genes: SEEE4018_RS34105

11. stearyl-ACP[acyl-carrier-protein] transferase (STCOATA), EC 2.3.1.180
   CoA + Octadecanoyl-ACP (n-C18:0ACP) ⇌ acyl carrier protein + Stearoyl-CoA (n-C18:0CoA)  (cytosol)
   Genes: SEEE4018_RS34105

12. tetradecanoyl-ACP[acyl-carrier-protein] transferase (TDCOATA), EC 2.3.1.180
   CoA + Myristoyl-ACP (n-C14:0ACP) ⇌ acyl carrier protein + Tetradecanoyl-CoA (n-C14:0CoA)  (cytosol)
   Genes: SEEE4018_RS34105

13. myristoyl-1-acylglycerol-3-phosphate O-acyltransferase (ACOAAGPAT140), EC 2.3.1.51
   1-tetradecanoyl-sn-glycerol 3-phosphate + Tetradecanoyl-CoA (n-C14:0CoA) → CoA + 1,2-ditetradecanoyl-sn-glycerol 3-phosphate  (cytosol)
   Genes: SEEE4018_RS36690

14. CDP-diacylglycerol synthetase (n-C14:0) (DASYN140), EC 2.7.7.41
   CTP + H+ + 1,2-ditetradecanoyl-sn-glycerol 3-phosphate → CDP-1,2-ditetradecanoylglycerol + Diphosphate  (cytosol)
   Genes: SEEE4018_RS40515

15. CDP-Diacylglycerol pyrophostatase (n-C14:0) (CDAPPA140), EC 3.6.1.26
   CDP-1,2-ditetradecanoylglycerol + H2O → CMP + 2 H+ + 1,2-ditetradecanoyl-sn-glycerol 3-phosphate  (cytosol)
   Genes: SEEE4018_RS27045

16. Phosphatidylglycerol synthase (n-C14:0) (PGSA140), EC 2.7.8.5
   CDP-1,2-ditetradecanoylglycerol + Glycerol 3-phosphate → CMP + H+ + Phosphatidylglycerophosphate (ditetradecanoyl, n-C14:0)  (cytosol)
   Genes: SEEE4018_RS25115

17. phosphatidylglycerol phosphate phosphatase (n-C14:0) (PGPP140), EC 3.1.3.27
   H2O + Phosphatidylglycerophosphate (ditetradecanoyl, n-C14:0) → Phosphatidylglycerol (ditetradecanoyl, n-C14:0) + phosphate  (cytosol)
   Genes: SEEE4018_RS45120 or SEEE4018_RS28810

18. myristoyl-cardiolipin synthase (CLPNS140), EC 2.7.8.-
   2 Phosphatidylglycerol (ditetradecanoyl, n-C14:0) ⇌ cardiolipin (tetratetradecanoyl, n-C14:0) + Glycerol  (cytosol)
   Genes: SEEE4018_RS30805 or SEEE4018_RS39175

19. palmitoyl-cardiolipin synthase (CLPNS160), EC 2.7.8.-
   2 Phosphatidylglycerol (dihexadecanoyl, n-C16:0) ⇌ cardiolipin (tetrahexadecanoyl, n-C16:0) + Glycerol  (cytosol)
   Genes: SEEE4018_RS30805 or SEEE4018_RS39175

20. stearoyl-cardiolipin synthase (CLPNS180), EC 2.7.8.-
   2 Phosphatidylglycerol (dioctadecanoyl, n-C18:0) ⇌ cardiolipin (tetraoctadecanoyl, n-C18:0) + Glycerol  (cytosol)
   Genes: SEEE4018_RS30805 or SEEE4018_RS39175

21. anteisopentadecanoyl-cardiolipin synthase (CLPNSAI15), EC 2.7.8.-
   2 Phosphatidylglycerol (12-methyl-tetradecanoyl, anteiso-C15) ⇌ cardiolipin (12-methyl-tetradecanoyl, anteiso-C15) + Glycerol  (cytosol)
   Genes: SEEE4018_RS39175 or SEEE4018_RS30805

22. anteisoheptadecanoyl-cardiolipin synthase (CLPNSAI17), EC 2.7.8.-
   2 Phosphatidylglycerol (14-methyl-hexadecanoyl, anteiso-C17) ⇌ cardiolipin (14-methyl-hexadecanoyl, anteiso-C17) + Glycerol  (cytosol)
   Genes: SEEE4018_RS30805 or SEEE4018_RS39175

23. isotetradecanoyl-cardiolipin synthase (CLPNSI14), EC 2.7.8.-
   2 Phosphatidylglycerol (12-methyltridecanoyl, iso-C14) ⇌ cardiolipin (12-methyl-tridecanoyl, iso-C14) + Glycerol  (cytosol)
   Genes: SEEE4018_RS39175 or SEEE4018_RS30805

24. isopentadecanoyl-cardiolipin synthase (CLPNSI15), EC 2.7.8.-
   2 Phosphatidylglycerol (13-methyltetradecanoyl, iso-C15) ⇌ cardiolipin (13-methyl-tetradecanoyl, iso-C15) + Glycerol  (cytosol)
   Genes: SEEE4018_RS30805 or SEEE4018_RS39175

25. isohexadecanoyl-cardiolipin synthase (CLPNSI16), EC 2.7.8.-
   2 Phosphatidylglycerol (14-methylpentadecanoyl, iso-C16) ⇌ cardiolipin (14-methyl-pentadecanoyl, iso-C16) + Glycerol  (cytosol)
   Genes: SEEE4018_RS30805 or SEEE4018_RS39175

26. isoheptadecanoyl-cardiolipin synthase (CLPNSI17), EC 2.7.8.-
   2 Phosphatidylglycerol (15-methyl-hexadecanoyl, iso-C17) ⇌ cardiolipin (15-methyl-hexadecanoyl, iso-C17) + Glycerol  (cytosol)
   Genes: SEEE4018_RS30805 or SEEE4018_RS39175

27. Glycerol dehydrogenase (GLYCDx), EC 1.1.1.6
   Glycerol + NAD+ → glycerone + H+ + NADH  (cytosol)
   Genes: SEEE4018_RS31300 or SEEE4018_RS45960 or SEEE4018_RS26820

28. Glycerol Kinase (GLYK), EC 2.7.1.30
   ATP + Glycerol → ADP + Glycerol 3-phosphate + H+  (cytosol)
   Genes: SEEE4018_RS26940

29. glycerol-3-phosphate acyltransferase (C12:0) (G3PAT120), EC 2.3.1.15
   Dodecanoyl-ACP (n-C12:0ACP) + Glycerol 3-phosphate → 1-acyl-sn-glycerol 3-phosphate(2-) + acyl carrier protein  (cytosol)
   Genes: SEEE4018_RS30450 or (SEEE4018_RS34095 and SEEE4018_RS36855)

30. 1-tetradecanoyl-sn-glycerol 3-phosphate O-acyltransferase (n-C12:0) (AGPAT120), EC 2.3.1.51
   1-acyl-sn-glycerol 3-phosphate(2-) + Dodecanoyl-ACP (n-C12:0ACP) → acyl carrier protein + 1,2-didodecanoyl-sn-glycerol 3-phosphate  (cytosol)
   Genes: SEEE4018_RS36690

31. CDP-diacylglycerol synthetase (n-C12:0) (DASYN120), EC 2.7.7.41
   CTP + H+ + 1,2-didodecanoyl-sn-glycerol 3-phosphate → CDP-1,2-didodecanoylglycerol + Diphosphate  (cytosol)
   Genes: SEEE4018_RS40515

32. CDP-Diacylglycerol pyrophostatase (n-C12:0) (CDAPPA120), EC 3.6.1.26
   CDP-1,2-didodecanoylglycerol + H2O → CMP + 2 H+ + 1,2-didodecanoyl-sn-glycerol 3-phosphate  (cytosol)
   Genes: SEEE4018_RS27045

33. Phosphatidylglycerol synthase (n-C12:0) (PGSA120), EC 2.7.8.5
   CDP-1,2-didodecanoylglycerol + Glycerol 3-phosphate → CMP + H+ + Phosphatidylglycerophosphate (didodecanoyl, n-C12:0)  (cytosol)
   Genes: SEEE4018_RS25115

34. phosphatidylglycerol phosphate phosphatase (n-C14:0) (PGPP120), EC 3.1.3.27
   H2O + Phosphatidylglycerophosphate (didodecanoyl, n-C12:0) → Phosphatidylglycerol (didodecanoyl, n-C12:0) + phosphate  (cytosol)
   Genes: SEEE4018_RS45120 or SEEE4018_RS28810

35. Phosphatidylserine syntase (n-C12:0) (PSSA120), EC 2.7.8.8
   CDP-1,2-didodecanoylglycerol + L-serine → CMP + H+ + phosphatidylserine (didodecanoyl, n-C12:0)  (cytosol)
   Genes: SEEE4018_RS39360

36. Phosphatidylserine decarboxylase (n-C12:0) (PSD120), EC 4.1.1.65
   H+ + phosphatidylserine (didodecanoyl, n-C12:0) → CO2 + phosphatidylethanolamine (didodecanoyl, n-C12:0)  (cytosol)
   Genes: SEEE4018_RS28715

37. Lysophospholipase L1 (2-acylglycerophosphotidate, n-C12:0) (LPLIPAL1A120), EC 3.1.1.5
   1-acyl-sn-glycerol 3-phosphate(2-) + H2O → laurate + Glycerol 3-phosphate + H+  (cytosol)
   Genes: SEEE4018_RS29205

38. glycerol-3-phosphate acyltransferase (C14:0) (G3PAT140), EC 2.3.1.15
   Glycerol 3-phosphate + Myristoyl-ACP (n-C14:0ACP) → 1-tetradecanoyl-sn-glycerol 3-phosphate + acyl carrier protein  (cytosol)
   Genes: SEEE4018_RS30450 or (SEEE4018_RS34095 and SEEE4018_RS36855)

39. 1-tetradecanoyl-sn-glycerol 3-phosphate O-acyltransferase (n-C14:0) (AGPAT140), EC 2.3.1.51
   1-tetradecanoyl-sn-glycerol 3-phosphate + Myristoyl-ACP (n-C14:0ACP) → acyl carrier protein + 1,2-ditetradecanoyl-sn-glycerol 3-phosphate  (cytosol)
   Genes: SEEE4018_RS36690

40. Lysophospholipase L1 (2-acylglycerophosphotidate, n-C14:0) (LPLIPAL1A140), EC 3.1.1.5
   1-tetradecanoyl-sn-glycerol 3-phosphate + H2O → Glycerol 3-phosphate + H+ + tetradecanoate (n-C14:0)  (cytosol)
   Genes: SEEE4018_RS29205

41. glycerol-3-phosphate acyltransferase (C14:1) (G3PAT141), EC 2.3.1.15
   Glycerol 3-phosphate + cis-tetradec-7-enoyl-[acyl-carrier protein] (n-C14:1) → 1-tetradec-7-enoyl-sn-glycerol 3-phosphate + acyl carrier protein  (cytosol)
   Genes: SEEE4018_RS30450 or (SEEE4018_RS36855 and SEEE4018_RS34095)

42. 1-tetradec-7-enoyl-sn-glycerol 3-phosphate O-acyltransferase (n-C14:1) (AGPAT141), EC 2.3.1.51
   1-tetradec-7-enoyl-sn-glycerol 3-phosphate + cis-tetradec-7-enoyl-[acyl-carrier protein] (n-C14:1) → acyl carrier protein + 1,2-ditetradec-7-enoyl-sn-glycerol 3-phosphate  (cytosol)
   Genes: SEEE4018_RS36690

43. CDP-diacylglycerol synthetase (n-C14:1) (DASYN141), EC 2.7.7.41
   CTP + H+ + 1,2-ditetradec-7-enoyl-sn-glycerol 3-phosphate → CDP-1,2-ditetradec-7-enoylglycerol + Diphosphate  (cytosol)
   Genes: SEEE4018_RS40515

44. CDP-Diacylglycerol pyrophostatase (n-C14:1) (CDAPPA141), EC 3.6.1.26
   CDP-1,2-ditetradec-7-enoylglycerol + H2O → CMP + 2 H+ + 1,2-ditetradec-7-enoyl-sn-glycerol 3-phosphate  (cytosol)
   Genes: SEEE4018_RS27045

45. Phosphatidylglycerol synthase (n-C14:1) (PGSA141), EC 2.7.8.5
   CDP-1,2-ditetradec-7-enoylglycerol + Glycerol 3-phosphate → CMP + H+ + Phosphatidylglycerophosphate (ditetradec-7-enoyl, n-C14:1)  (cytosol)
   Genes: SEEE4018_RS25115

46. phosphatidylglycerol phosphate phosphatase (n-C14:1) (PGPP141), EC 3.1.3.27
   H2O + Phosphatidylglycerophosphate (ditetradec-7-enoyl, n-C14:1) → Phosphatidylglycerol (ditetradec-7-enoyl, n-C14:1) + phosphate  (cytosol)
   Genes: SEEE4018_RS45120 or SEEE4018_RS28810

47. Phosphatidylserine syntase (n-C14:1) (PSSA141), EC 2.7.8.8
   CDP-1,2-ditetradec-7-enoylglycerol + L-serine → CMP + H+ + phosphatidylserine (ditetradec-7-enoyl, n-C14:1)  (cytosol)
   Genes: SEEE4018_RS39360

48. Phosphatidylserine decarboxylase (n-C14:1) (PSD141), EC 4.1.1.65
   H+ + phosphatidylserine (ditetradec-7-enoyl, n-C14:1) → CO2 + phosphatidylethanolamine (ditetradec-7-enoyl, n-C14:1)  (cytosol)
   Genes: SEEE4018_RS28715

49. Lysophospholipase L1 (2-acylglycerophosphotidate, n-C14:1) (LPLIPAL1A141), EC 3.1.1.5
   1-tetradec-7-enoyl-sn-glycerol 3-phosphate + H2O → Glycerol 3-phosphate + H+ + tetradecenoate (n-C14:1)  (cytosol)
   Genes: SEEE4018_RS29205

50. glycerol-3-phosphate acyltransferase (C16:0) (G3PAT160), EC 2.3.1.15
   Glycerol 3-phosphate + Palmitoyl-ACP (n-C16:0ACP) → 1-hexadecanoyl-sn-glycerol 3-phosphate + acyl carrier protein  (cytosol)
   Genes: SEEE4018_RS30450 or (SEEE4018_RS36855 and SEEE4018_RS34095)

51. palmitoyl-1-acylglycerol-3-phosphate O-acyltransferase (ACOAAGPAT160), EC 2.3.1.51
   1-hexadecanoyl-sn-glycerol 3-phosphate + Palmitoyl-CoA (n-C16:0CoA) → CoA + 1,2-dihexadecanoyl-sn-glycerol 3-phosphate  (cytosol)
   Genes: SEEE4018_RS36690

52. CDP-diacylglycerol synthetase (n-C16:0) (DASYN160), EC 2.7.7.41
   CTP + H+ + 1,2-dihexadecanoyl-sn-glycerol 3-phosphate → CDP-1,2-dihexadecanoylglycerol + Diphosphate  (cytosol)
   Genes: SEEE4018_RS40515

53. CDP-Diacylglycerol pyrophostatase (n-C16:0) (CDAPPA160), EC 3.6.1.26
   CDP-1,2-dihexadecanoylglycerol + H2O → CMP + 2 H+ + 1,2-dihexadecanoyl-sn-glycerol 3-phosphate  (cytosol)
   Genes: SEEE4018_RS27045

54. Phosphatidylglycerol synthase (n-C16:0) (PGSA160), EC 2.7.8.5
   CDP-1,2-dihexadecanoylglycerol + Glycerol 3-phosphate → CMP + H+ + Phosphatidylglycerophosphate (dihexadecanoyl, n-C16:0)  (cytosol)
   Genes: SEEE4018_RS25115

55. phosphatidylglycerol phosphate phosphatase (n-C16:0) (PGPP160), EC 3.1.3.27
   H2O + Phosphatidylglycerophosphate (dihexadecanoyl, n-C16:0) → Phosphatidylglycerol (dihexadecanoyl, n-C16:0) + phosphate  (cytosol)
   Genes: SEEE4018_RS45120 or SEEE4018_RS28810

56. Phosphatidylserine syntase (n-C16:0) (PSSA160), EC 2.7.8.8
   CDP-1,2-dihexadecanoylglycerol + L-serine → CMP + H+ + phosphatidylserine (dihexadecanoyl, n-C16:0)  (cytosol)
   Genes: SEEE4018_RS39360

57. Phosphatidylserine decarboxylase (n-C16:0) (PSD160), EC 4.1.1.65
   H+ + phosphatidylserine (dihexadecanoyl, n-C16:0) → CO2 + phosphatidylethanolamine (dihexadecanoyl, n-C16:0)  (cytosol)
   Genes: SEEE4018_RS28715

58. 1-hexadecanoyl-sn-glycerol 3-phosphate O-acyltransferase (n-C16:0) (AGPAT160), EC 2.3.1.51
   1-hexadecanoyl-sn-glycerol 3-phosphate + Palmitoyl-ACP (n-C16:0ACP) → acyl carrier protein + 1,2-dihexadecanoyl-sn-glycerol 3-phosphate  (cytosol)
   Genes: SEEE4018_RS36690

59. Lysophospholipase L1 (2-acylglycerophosphotidate, n-C16:0) (LPLIPAL1A160), EC 3.1.1.5
   1-hexadecanoyl-sn-glycerol 3-phosphate + H2O → Glycerol 3-phosphate + H+ + Hexadecanoate (n-C16:0)  (cytosol)
   Genes: SEEE4018_RS29205

60. glycerol-3-phosphate acyltransferase (C16:1) (G3PAT161), EC 2.3.1.15
   Glycerol 3-phosphate + cis-hexadec-9-enoyl-[acyl-carrier protein] (n-C16:1) → 1-hexadec-9-enoyl-sn-glycerol 3-phosphate + acyl carrier protein  (cytosol)
   Genes: SEEE4018_RS30450 or (SEEE4018_RS36855 and SEEE4018_RS34095)

61. 1-hexadec-7-enoyl-sn-glycerol 3-phosphate O-acyltransferase (n-C16:1) (AGPAT161), EC 2.3.1.51
   1-hexadec-9-enoyl-sn-glycerol 3-phosphate + cis-hexadec-9-enoyl-[acyl-carrier protein] (n-C16:1) → acyl carrier protein + 1,2-dihexadec-9-enoyl-sn-glycerol 3-phosphate  (cytosol)
   Genes: SEEE4018_RS36690

62. CDP-diacylglycerol synthetase (n-C16:1) (DASYN161), EC 2.7.7.41
   CTP + H+ + 1,2-dihexadec-9-enoyl-sn-glycerol 3-phosphate → CDP-1,2-dihexadec-9-enoylglycerol + Diphosphate  (cytosol)
   Genes: SEEE4018_RS40515

63. CDP-Diacylglycerol pyrophostatase (n-C16:1) (CDAPPA161), EC 3.6.1.26
   CDP-1,2-dihexadec-9-enoylglycerol + H2O → CMP + 2 H+ + 1,2-dihexadec-9-enoyl-sn-glycerol 3-phosphate  (cytosol)
   Genes: SEEE4018_RS27045

64. Phosphatidylglycerol synthase (n-C16:1) (PGSA161), EC 2.7.8.5
   CDP-1,2-dihexadec-9-enoylglycerol + Glycerol 3-phosphate → CMP + H+ + Phosphatidylglycerophosphate (dihexadec-9-enoyl, n-C16:1)  (cytosol)
   Genes: SEEE4018_RS25115

65. phosphatidylglycerol phosphate phosphatase (n-C16:1) (PGPP161), EC 3.1.3.27
   H2O + Phosphatidylglycerophosphate (dihexadec-9-enoyl, n-C16:1) → Phosphatidylglycerol (dihexadec-9-enoyl, n-C16:1) + phosphate  (cytosol)
   Genes: SEEE4018_RS45120 or SEEE4018_RS28810

66. Phosphatidylserine syntase (n-C16:1) (PSSA161), EC 2.7.8.8
   CDP-1,2-dihexadec-9-enoylglycerol + L-serine → CMP + H+ + phosphatidylserine (dihexadec-9-enoyl, n-C16:1)  (cytosol)
   Genes: SEEE4018_RS39360

67. Phosphatidylserine decarboxylase (n-C16:1) (PSD161), EC 4.1.1.65
   H+ + phosphatidylserine (dihexadec-9-enoyl, n-C16:1) → CO2 + phosphatidylethanolamine (dihexadec-9enoyl, n-C16:1)  (cytosol)
   Genes: SEEE4018_RS28715

68. Lysophospholipase L1 (2-acylglycerophosphotidate, n-C16:1) (LPLIPAL1A161), EC 3.1.1.5
   1-hexadec-9-enoyl-sn-glycerol 3-phosphate + H2O → Glycerol 3-phosphate + H+ + Hexadecenoate (n-C16:1)  (cytosol)
   Genes: SEEE4018_RS29205

69. glycerol-3-phosphate acyltransferase (C18:0) (G3PAT180), EC 2.3.1.15
   Glycerol 3-phosphate + Octadecanoyl-ACP (n-C18:0ACP) → 1-octadecanoyl-sn-glycerol 3-phosphate + acyl carrier protein  (cytosol)
   Genes: SEEE4018_RS30450 or (SEEE4018_RS34095 and SEEE4018_RS36855)

70. stearoyl-1-acylglycerol-3-phosphate O-acyltransferase (ACOAAGPAT180), EC 2.3.1.51
   1-octadecanoyl-sn-glycerol 3-phosphate + Stearoyl-CoA (n-C18:0CoA) → CoA + 1,2-dioctadecanoyl-sn-glycerol 3-phosphate  (cytosol)
   Genes: SEEE4018_RS36690

71. CDP-diacylglycerol synthetase (n-C18:0) (DASYN180), EC 2.7.7.41
   CTP + H+ + 1,2-dioctadecanoyl-sn-glycerol 3-phosphate → CDP-1,2-dioctadecanoylglycerol + Diphosphate  (cytosol)
   Genes: SEEE4018_RS40515

72. CDP-Diacylglycerol pyrophostatase (n-C18:0) (CDAPPA180), EC 3.6.1.26
   CDP-1,2-dioctadecanoylglycerol + H2O → CMP + 2 H+ + 1,2-dioctadecanoyl-sn-glycerol 3-phosphate  (cytosol)
   Genes: SEEE4018_RS27045

73. Phosphatidylglycerol synthase (n-C18:0) (PGSA180), EC 2.7.8.5
   CDP-1,2-dioctadecanoylglycerol + Glycerol 3-phosphate → CMP + H+ + Phosphatidylglycerophosphate (dioctadecanoyl, n-C18:0)  (cytosol)
   Genes: SEEE4018_RS25115

74. phosphatidylglycerol phosphate phosphatase (n-C18:0) (PGPP180), EC 3.1.3.27
   H2O + Phosphatidylglycerophosphate (dioctadecanoyl, n-C18:0) → Phosphatidylglycerol (dioctadecanoyl, n-C18:0) + phosphate  (cytosol)
   Genes: SEEE4018_RS45120 or SEEE4018_RS28810

75. Phosphatidylserine syntase (n-C18:0) (PSSA180), EC 2.7.8.8
   CDP-1,2-dioctadecanoylglycerol + L-serine → CMP + H+ + phosphatidylserine (dioctadecanoyl, n-C18:0)  (cytosol)
   Genes: SEEE4018_RS39360

76. Phosphatidylserine decarboxylase (n-C18:0) (PSD180), EC 4.1.1.65
   H+ + phosphatidylserine (dioctadecanoyl, n-C18:0) → CO2 + phosphatidylethanolamine (dioctadecanoyl, n-C18:0)  (cytosol)
   Genes: SEEE4018_RS28715

77. 1-octadecanoyl-sn-glycerol 3-phosphate O-acyltransferase (n-C18:0) (AGPAT180), EC 2.3.1.51
   1-octadecanoyl-sn-glycerol 3-phosphate + Octadecanoyl-ACP (n-C18:0ACP) → acyl carrier protein + 1,2-dioctadecanoyl-sn-glycerol 3-phosphate  (cytosol)
   Genes: SEEE4018_RS36690

78. Lysophospholipase L1 (2-acylglycerophosphotidate, n-C18:0) (LPLIPAL1A180), EC 3.1.1.5
   1-octadecanoyl-sn-glycerol 3-phosphate + H2O → Glycerol 3-phosphate + H+ + octadecanoate (n-C18:0)  (cytosol)
   Genes: SEEE4018_RS29205

79. glycerol-3-phosphate acyltransferase (C18:1) (G3PAT181), EC 2.3.1.15
   Glycerol 3-phosphate + cis-octadec-11-enoyl-[acyl-carrier protein] (n-C18:1) → 1-octadec-11-enoyl-sn-glycerol 3-phosphate + acyl carrier protein  (cytosol)
   Genes: SEEE4018_RS30450 or (SEEE4018_RS36855 and SEEE4018_RS34095)

80. 1-octadec-7-enoyl-sn-glycerol 3-phosphate O-acyltransferase (n-C18:1) (AGPAT181), EC 2.3.1.51
   1-octadec-11-enoyl-sn-glycerol 3-phosphate + cis-octadec-11-enoyl-[acyl-carrier protein] (n-C18:1) → acyl carrier protein + 1,2-dioctadec-11-enoyl-sn-glycerol 3-phosphate  (cytosol)
   Genes: SEEE4018_RS36690

81. CDP-diacylglycerol synthetase (n-C18:1) (DASYN181), EC 2.7.7.41
   CTP + H+ + 1,2-dioctadec-11-enoyl-sn-glycerol 3-phosphate → CDP-1,2-dioctadec-11-enoylglycerol + Diphosphate  (cytosol)
   Genes: SEEE4018_RS40515

82. CDP-Diacylglycerol pyrophostatase (n-C18:1) (CDAPPA181), EC 3.6.1.26
   CDP-1,2-dioctadec-11-enoylglycerol + H2O → CMP + 2 H+ + 1,2-dioctadec-11-enoyl-sn-glycerol 3-phosphate  (cytosol)
   Genes: SEEE4018_RS27045

83. Phosphatidylglycerol synthase (n-C18:1) (PGSA181), EC 2.7.8.5
   CDP-1,2-dioctadec-11-enoylglycerol + Glycerol 3-phosphate → CMP + H+ + Phosphatidylglycerophosphate (dioctadec-11-enoyl, n-C18:1)  (cytosol)
   Genes: SEEE4018_RS25115

84. phosphatidylglycerol phosphate phosphatase (n-C18:1) (PGPP181), EC 3.1.3.27
   H2O + Phosphatidylglycerophosphate (dioctadec-11-enoyl, n-C18:1) → Phosphatidylglycerol (dioctadec-11-enoyl, n-C18:1) + phosphate  (cytosol)
   Genes: SEEE4018_RS45120 or SEEE4018_RS28810

85. Phosphatidylserine syntase (n-C18:1) (PSSA181), EC 2.7.8.8
   CDP-1,2-dioctadec-11-enoylglycerol + L-serine → CMP + H+ + phosphatidylserine (dioctadec-11-enoyl, n-C18:1)  (cytosol)
   Genes: SEEE4018_RS39360

86. Phosphatidylserine decarboxylase (n-C18:1) (PSD181), EC 4.1.1.65
   H+ + phosphatidylserine (dioctadec-11-enoyl, n-C18:1) → CO2 + phosphatidylethanolamine (dioctadec-11-enoyl, n-C18:1)  (cytosol)
   Genes: SEEE4018_RS28715

87. Lysophospholipase L1 (2-acylglycerophosphotidate, n-C18:1) (LPLIPAL1A181), EC 3.1.1.5
   1-octadec-11-enoyl-sn-glycerol 3-phosphate + H2O → Glycerol 3-phosphate + H+ + octadecenoate (n-C18:1)  (cytosol)
   Genes: SEEE4018_RS29205

88. anteisopentadecanoyl-glycerol-3-phosphate O-acyltransferase (G3PATAI15), EC 2.3.1.15
   fa4coa,Anteiso-C15:0 CoA Anteisopentadecanoyl-CoA + Glycerol 3-phosphate + H+ → 1-anteisopentadecanoyl-sn-glycerol 3-phosphate (12-methyl-tetradecanoyl, anteiso-C15) + CoA  (cytosol)
   Genes: SEEE4018_RS30450 or (SEEE4018_RS36855 and SEEE4018_RS34095)

89. anteisopentadecanoyl-1-acylglycerol-3-phosphate O-acyltransferase (ACOAAGPATAI15), EC 2.3.1.51
   1-anteisopentadecanoyl-sn-glycerol 3-phosphate (12-methyl-tetradecanoyl, anteiso-C15) + fa4coa,Anteiso-C15:0 CoA Anteisopentadecanoyl-CoA → CoA + H+ + 1,2-dianteisopentadecanoyl-sn-glycerol 3-phosphate (12-methyl-tetradecanoyl, anteiso-C15)  (cytosol)
   Genes: SEEE4018_RS36690

90. anteisopentadecanoyl-phosphatidate cytidylyltransferase (DASYNAI15), EC 2.7.7.41
   CTP + H+ + 1,2-dianteisopentadecanoyl-sn-glycerol 3-phosphate (12-methyl-tetradecanoyl, anteiso-C15) → CDP-1,2-dianteisopentadecanoylglycerol (12-methyl-tetradecanoyl, anteiso-C15) + Diphosphate  (cytosol)
   Genes: SEEE4018_RS40515

91. anteisopentadecanoyl-CDPdiacylglycerolsn-glycerol-3-phosphate 3-phosphatidyltransferase (PGSAAI15), EC 2.7.8.5
   CDP-1,2-dianteisopentadecanoylglycerol (12-methyl-tetradecanoyl, anteiso-C15) + Glycerol 3-phosphate → CMP + H+ + Phosphatidylglycerophosphate (12-methyl-tetradecanoyl, anteiso-C15)  (cytosol)
   Genes: SEEE4018_RS25115

92. anteisopentadecanoyl-Phosphatidylglycerophosphate phosphohydrolase (PGPPAI15), EC 3.1.3.27
   H2O + Phosphatidylglycerophosphate (12-methyl-tetradecanoyl, anteiso-C15) → Phosphatidylglycerol (12-methyl-tetradecanoyl, anteiso-C15) + phosphate  (cytosol)
   Genes: SEEE4018_RS45120 or SEEE4018_RS28810

93. anteisopentadecanoyl-CDPdiacylglycerol-serine O-phosphatidyltransferase (PSSAAI15), EC 2.7.8.8
   CDP-1,2-dianteisopentadecanoylglycerol (12-methyl-tetradecanoyl, anteiso-C15) + L-serine → CMP + H+ + Phosphatidylserine (12-methyl-tetradecanoyl, anteiso-C15)  (cytosol)
   Genes: SEEE4018_RS39360

94. anteisopentadecanoyl-phosphatidylserine decarboxylase (PSDAI15), EC 4.1.1.65
   H+ + Phosphatidylserine (12-methyl-tetradecanoyl, anteiso-C15) → CO2 + Phosphatidylethanolamine (12-methyl-tetradecanoyl, anteiso-C15)  (cytosol)
   Genes: SEEE4018_RS28715

95. anteisoheptadecanoyl-glycerol-3-phosphate O-acyltransferase (G3PATAI17), EC 2.3.1.15
   fa12coa,Anteiso-C17:0 CoA Anteisoheptadecanoyl-CoA + Glycerol 3-phosphate → 1-anteisoheptadecanoyl-sn-glycerol 3-phosphate (14-methyl-hexadecanoyl, anteiso-C17) + CoA  (cytosol)
   Genes: SEEE4018_RS30450 or (SEEE4018_RS34095 and SEEE4018_RS36855)

96. anteisoheptadecanoyl-1-acylglycerol-3-phosphate O-acyltransferase (ACOAAGPATAI17), EC 2.3.1.51
   1-anteisoheptadecanoyl-sn-glycerol 3-phosphate (14-methyl-hexadecanoyl, anteiso-C17) + fa12coa,Anteiso-C17:0 CoA Anteisoheptadecanoyl-CoA → CoA + 1,2-dianteisoheptadecanoyl-sn-glycerol 3-phosphate (14-methyl-hexadecanoyl, anteiso-C17)  (cytosol)
   Genes: SEEE4018_RS36690

97. anteisoheptadecanoyl-phosphatidate cytidylyltransferase (DASYNAI17), EC 2.7.7.41
   CTP + H+ + 1,2-dianteisoheptadecanoyl-sn-glycerol 3-phosphate (14-methyl-hexadecanoyl, anteiso-C17) → CDP-1,2-dianteisoheptadecanoylglycerol (14-methyl-hexadecanoyl, anteiso-C17) + Diphosphate  (cytosol)
   Genes: SEEE4018_RS40515